Oxidative phosphorylation in Homo sapiens
Subsystem of blankName (saracardoso/Metabolic_Models), a genome-scale metabolic model of Homo sapiens. It holds 10 reactions and 100 genes.

1. MAR03975, EC 3.6.1.1
   H2O + PPi → H+ + 2 Pi  (endoplasmic reticulum)
   Genes: LHPP or PPA2 or PRUNE1 or PPA1
   Evidence: PMID 10542310, 16300924
   Rhea 24577, 24576; KEGG R00004; MetaNetX MNXR100808

2. MAR03977, EC 3.6.1.1
   H2O + PPi → H+ + 2 Pi  (cytosol)
   Genes: LHPP or PPA2 or PRUNE1 or PPA1
   Evidence: PMID 10542310, 16300924
   Rhea 24577, 24576; KEGG R00004; MetaNetX MNXR100808

3. MAR03979, EC 3.6.1.1
   H2O + PPi → H+ + 2 Pi  (peroxisome)
   Genes: LHPP or PPA2 or PRUNE1 or PPA1
   Evidence: PMID 10542310, 16300924
   Rhea 24577, 24576; KEGG R00004; MetaNetX MNXR100808

4. MAR06911, EC 1.5.5.1
   FADH2 + ubiquinone ⇌ FAD + ubiquinol  (mitochondria)
   Genes: ETFB or ETFA or SDHC or ETFDH

5. MAR06912, EC 3.6.1.1
   H2O + PPi → H+ + 2 Pi  (mitochondria)
   Genes: LHPP or PPA2 or PRUNE1 or PPA1
   Evidence: PMID 10542310, 16300924
   Rhea 24577, 24576; KEGG R00004; MetaNetX MNXR100808

6. MAR06916, EC 3.6.1.3, 3.6.1.5, 3.6.3.1, 3.6.3.10, 3.6.3.14, 3.6.3.8, 3.6.3.9, 3.6.4.3, 3.6.4.4, 3.6.4.6, 3.6.4.12, 3.6.4.13
   ADP [mitochondria] + Pi [mitochondria] + 3 H+ [inner mitochondria] → ATP [mitochondria] + 2 H+ [mitochondria] + H2O [mitochondria]
   Genes: ATP5F1D and ATP5F1B and ATP5PB and ATP5F1E and ATP5MC2 and ATP5F1A and ATP5MC3 and ATP5PF and ATP5MJ and ATP5MC1 and ATP5F1C and ATP5MG and ATP5PD and ATP5ME and ATP5MK and MT-ATP6 and MT-ATP8 and ATP5MF and ATP5PO
   Evidence: PMID 2687158
   KEGG R00086; MetaNetX MNXR96131, MNXR96136

7. MAR06921, EC 1.6.5.3
   5 H+ [mitochondria] + NADH [mitochondria] + ubiquinone [mitochondria] → NAD+ [mitochondria] + ubiquinol [mitochondria] + 4 H+ [inner mitochondria]
   Genes: NDUFAB1 and NDUFS1 and NDUFB4 and NDUFB2 and NDUFB7 and NDUFC1 and NDUFS8 and NDUFS7 and NDUFB3 and NDUFA8 and NDUFA1 and NDUFA5 and NDUFA10 and NDUFA2 and NDUFB5 and NDUFA9 and NDUFB10 and NDUFS6 and NDUFB11 and NDUFB9 and NDUFC2 and NDUFS2 and NDUFV3 and NDUFS4 and NDUFB6 and NDUFB8 and NDUFV1 and NDUFS5 and NDUFA3 and NDUFA11 and NDUFV2 and NDUFB1 and NDUFA12 and NDUFA6 and NDUFA13 and COXFA4 and MT-ND6 and MT-ND2 and MT-ND5 and MT-ND3 and MT-ND4 and MT-ND1 and MT-ND4L and NDUFS3
   Evidence: PMID 8443209
   KEGG R02163; MetaNetX MNXR101870

8. MAR06914, EC 1.9.3.1
   4 ferrocytochrome C [mitochondria] + 8 H+ [mitochondria] + O2 [mitochondria] → 4 ferricytochrome C [mitochondria] + 2 H2O [mitochondria] + 4 H+ [inner mitochondria]
   Genes: COX6A1 and COX7A2 and COX6B1 and COX7C and COX4I2 and COX4I1 and COX7B and COX5B and COX6A2 and COX6B2 and COX7A1 and COX6C and COX7B2 and COX8A and COX5A and COX8C and MT-CO2 and MT-CO1 and MT-CO3
   Evidence: PMID 3030416
   KEGG R00081; MetaNetX MNXR106380 Closed in the default model.

9. MAR06918, EC 1.10.2.2
   2 ferricytochrome C [mitochondria] + 2 H+ [mitochondria] + ubiquinol [mitochondria] → 2 ferrocytochrome C [mitochondria] + ubiquinone [mitochondria] + 4 H+ [inner mitochondria]
   Genes: UQCRC1 and UQCR11 and UQCRC2 and UQCRB and UQCRQ and UQCRFS1 and UQCRH and CYC1 and UQCR10 and MT-CYB
   Evidence: PMID 459885
   KEGG R02161; MetaNetX MNXR107339

10. CYOOm3i (MAR13081)
   4 ferrocytochrome C [mitochondria] + 7.92 H+ [mitochondria] + O2 [mitochondria] → 4 ferricytochrome C [mitochondria] + 1.96 H2O [mitochondria] + 0.02 O2- [mitochondria] + 4 H+ [inner mitochondria]
   Genes: COX6A1 and COX7A2 and COX6B1 and COX7C and COX4I2 and COX4I1 and COX7B and COX5B and COX6A2 and COX6B2 and COX7A1 and COX6C and COX7B2 and COX8A and COX5A and COX8C and MT-CO2 and MT-CO1 and MT-CO3

Genes: LHPP, PPA2, PRUNE1, PPA1, ETFB, ETFA, SDHC, ETFDH, COX6A1, COX7A2, COX6B1, COX7C, COX4I2, COX4I1, COX7B, COX5B, COX6A2, COX6B2, COX7A1, COX6C, COX7B2, COX8A, COX5A, COX8C, MT-CO2, MT-CO1, MT-CO3, ATP5F1D, ATP5F1B, ATP5PB, ATP5F1E, ATP5MC2, ATP5F1A, ATP5MC3, ATP5PF, ATP5MJ, ATP5MC1, ATP5F1C, ATP5MG, ATP5PD, ATP5ME, ATP5MK, MT-ATP6, MT-ATP8, ATP5MF, ATP5PO, UQCRC1, UQCR11, UQCRC2, UQCRB, UQCRQ, UQCRFS1, UQCRH, CYC1, UQCR10, MT-CYB, NDUFAB1, NDUFS1, NDUFB4, NDUFB2, NDUFB7, NDUFC1, NDUFS8, NDUFS7, NDUFB3, NDUFA8, NDUFA1, NDUFA5, NDUFA10, NDUFA2, NDUFB5, NDUFA9, NDUFB10, NDUFS6, NDUFB11, NDUFB9, NDUFC2, NDUFS2, NDUFV3, NDUFS4, NDUFB6, NDUFB8, NDUFV1, NDUFS5, NDUFA3, NDUFA11, NDUFV2, NDUFB1, NDUFA12, NDUFA6, NDUFA13, COXFA4, MT-ND6, MT-ND2, MT-ND5, MT-ND3, MT-ND4, MT-ND1, MT-ND4L, NDUFS3